Lactobacillus plantarum strain ATCC 8014 (Tjmoutinho/Lactobacillus): Tryptophan metabolism
Organism: Lactiplantibacillus plantarum
3 reactions and 2 genes.
The model file names no subsystems; reactions are grouped by the subsystem or pathway that their identifiers have in BiGG, VMH, KEGG or MetaCyc, so a group may be only a fragment of its pathway.

reaction | equation | compartment | EC | gene rule | PMID
rxn03366_c: rxn03366 | H2O + NADP + 5-(2'-Formylethyl)-4,6-dihydroxypicolinate <=> NADPH + 2 H+ + 5-(2'-Carboxyethyl)-4,6-dihydroxypicolinate | cytosol | 1.2.1.- | 1590_._586_._peg_._927 | -
rxn03365_c: rxn03365 | H2O + NAD + 5-(2'-Formylethyl)-4,6-dihydroxypicolinate <=> NADH + 2 H+ + 5-(2'-Carboxyethyl)-4,6-dihydroxypicolinate | cytosol | 1.2.1.- | 1590_._586_._peg_._927 | -
rxn02222_c: Indole-3-acetamide amidohydrolase | H2O + Indole-3-acetamide => NH3 + Indoleacetate | cytosol | 3.5.1.4 | 1590_._586_._peg_._367 | -